EMBL GEMs Haemophilus sputorum CCUG 13788: Threonine and Lysine Metabolism
Organism: Haemophilus sputorum CCUG 13788
13 reactions and 14 genes.
The model file names no subsystems; reactions are grouped by the subsystem or pathway that their identifiers have in BiGG, VMH, KEGG or MetaCyc, so a group may be only a fragment of its pathway.

reaction | equation | compartment | EC | gene rule | PMID
Aspartate kinase | L-Aspartate + ATP <=> 4-Phospho-L-aspartate + ADP | cytosol | 2.7.2.4 | WP_007525001.1 or WP_010130007.1 | -
Aspartate-semialdehyde dehydrogenase | L-Aspartate 4-semialdehyde + NADP+ + Phosphate <=> 4-Phospho-L-aspartate + H+ + NADPH | cytosol | 1.2.1.11 | WP_010128225.1 or WP_010130052.1 | -
L-allo-threonine dehydrogenase | L-Allo-threonine + NADP+ <=> L-2-Amino-3-oxobutanoate + H+ + NADPH | cytosol | 1.1.1.381 | WP_007522970.1 | -
Homoserine dehydrogenase (NADPH) | L-Homoserine + NADP+ <=> L-Aspartate 4-semialdehyde + H+ + NADPH | cytosol | 1.1.1.3 | WP_010130007.1 | -
Dihydrodipicolinate synthase | L-Aspartate 4-semialdehyde + Pyruvate => 2,3-Dihydrodipicolinate + H+ + 2 H2O | cytosol | - | WP_010129872.1 | -
Dihydrodipicolinate reductase (NADPH) | 2,3-Dihydrodipicolinate + H+ + NADPH => NADP+ + 2,3,4,5-Tetrahydrodipicolinate | cytosol | 1.3.1.26 | WP_007524734.1 | -
Tetrahydrodipicolinate succinylase | H2O + Succinyl-CoA + 2,3,4,5-Tetrahydrodipicolinate => CoA + N-Succinyl-2-L-amino-6-oxoheptanedioate | cytosol | 2.3.1.117 | WP_007526855.1 | -
Succinyldiaminopimelate transaminase | 2-Oxoglutarate + N-Succinyl-LL-2,6-diaminoheptanedioate <=> L-Glutamate + N-Succinyl-2-L-amino-6-oxoheptanedioate | cytosol | 2.6.1.17 | WP_007526298.1 | -
Homoserine kinase | ATP + L-Homoserine => ADP + H+ + O-Phospho-L-homoserine | cytosol | 2.7.1.39 | WP_010130005.1 | -
Threonine synthase | H2O + O-Phospho-L-homoserine => Phosphate + L-Threonine | cytosol | 4.2.3.1 | WP_010128206.1 | -
Succinyl-diaminopimelate desuccinylase | H2O + N-Succinyl-LL-2,6-diaminoheptanedioate => LL-2,6-Diaminoheptanedioate + Succinate | cytosol | 3.5.1.18 | WP_007526885.1 | -
Diaminopimelate epimerase | LL-2,6-Diaminoheptanedioate <=> Meso-2,6-Diaminoheptanedioate | cytosol | 5.1.1.7 | WP_007525742.1 | -
Diaminopimelate decarboxylase | Meso-2,6-Diaminoheptanedioate + H+ => CO2 + L-Lysine | cytosol | 4.1.1.20 | WP_007527011.1 | -